One subsystem of EMBL GEMs Desulfovibrio legallii KHC7, a genome-scale metabolic model of Desulfovibrio legallii KHC7: 23 reactions and 15 genes.
The model file names no subsystems; reactions are grouped by the subsystem or pathway that their identifiers have in BiGG, VMH, KEGG or MetaCyc, so a group may be only a fragment of its pathway.

1. Acetaldehyde reversible transport
   Acetaldehyde [extracellular space] ⇌ Acetaldehyde [cytosol]
   Genes: none (spontaneous)

2. Benzoate transport (diffusion)
   Benzoate [extracellular space] ⇌ Benzoate [cytosol]
   Genes: none (spontaneous)

3. Choline transport via proton symport
   Choline [extracellular space] + H+ [extracellular space] ⇌ Choline [cytosol] + H+ [cytosol]

4. CO2 transporter via diffusion
   CO2 [extracellular space] ⇌ CO2 [cytosol]
   Genes: none (spontaneous)

5. D lactate transport via proton symport
   H+ [extracellular space] + D-Lactate [extracellular space] ⇌ H+ [cytosol] + D-Lactate [cytosol]
   Genes: WP_092153534.1 or WP_092154992.1

6. Glycolate transport via proton symport, reversible
   Glycolate [extracellular space] + H+ [extracellular space] ⇌ Glycolate [cytosol] + H+ [cytosol]
   Genes: WP_092153534.1

7. Guanine reversible transport via proton symport
   Guanine [extracellular space] + H+ [extracellular space] → Guanine [cytosol] + H+ [cytosol]
   Genes: WP_092153184.1

8. H2O transport via diffusion
   H2O [extracellular space] ⇌ H2O [cytosol]
   Genes: none (spontaneous)

9. H2St
   Hydrogen sulfide [extracellular space] ⇌ Hydrogen sulfide [cytosol]
   Genes: none (spontaneous)

10. Hypoxanthine reversible transport via proton symport
   H+ [extracellular space] + Hypoxanthine [extracellular space] → H+ [cytosol] + Hypoxanthine [cytosol]
   Genes: WP_092153184.1

11. Potassium reversible transport  via proton symport
   H+ [extracellular space] + Potassium [extracellular space] → H+ [cytosol] + Potassium [cytosol]
   Genes: WP_092153410.1 or WP_092154770.1 or WP_092154988.1 or (WP_092154770.1 and WP_092154776.1)

12. L lactate reversible transport via proton symport
   H+ [extracellular space] + L-Lactate [extracellular space] ⇌ H+ [cytosol] + L-Lactate [cytosol]
   Genes: WP_092153534.1 or WP_092154675.1

13. Ammonia reversible transport
   Ammonium [extracellular space] ⇌ Ammonium [cytosol]
   Genes: WP_092154291.1 or WP_092154980.1 (can also be spontaneous)

14. NO transport (diffusion)
   Nitric oxide [extracellular space] ⇌ Nitric oxide [cytosol]

15. O2 transport  diffusion
   O2 [extracellular space] ⇌ O2 [cytosol]
   Genes: none (spontaneous)

16. Phosphate reversible transport via symport
   H+ [extracellular space] + Phosphate [extracellular space] ⇌ H+ [cytosol] + Phosphate [cytosol]
   Genes: WP_092153727.1

17. Pyruvate transport in via proton symport
   H+ [extracellular space] + Pyruvate [extracellular space] ⇌ H+ [cytosol] + Pyruvate [cytosol]
   Genes: WP_092154675.1

18. SO4t4 2
   2 Sodium [extracellular space] + Sulfate [extracellular space] → 2 Sodium [cytosol] + Sulfate [cytosol]
   Genes: WP_092154139.1

19. Uracil transport via facilated diffusion
   Uracil [extracellular space] ⇌ Uracil [cytosol]
   Genes: WP_092152718.1

20. Alpha ketoglutaratemalate transporter
   2-Oxoglutarate [cytosol] + L-Malate [extracellular space] ⇌ L-Malate [cytosol] + 2-Oxoglutarate [extracellular space]
   Genes: WP_092154598.1

21. 2 oxoglutarate reversible transport via symport
   2-Oxoglutarate [extracellular space] + H+ [extracellular space] ⇌ 2-Oxoglutarate [cytosol] + H+ [cytosol]
   Genes: WP_092153240.1

22. Citrate transport via succinate antiport
   Succinate [cytosol] + Citrate [extracellular space] → Citrate [cytosol] + Succinate [extracellular space]
   Genes: WP_092153240.1

23. Succinate transport via proton symport
   H+ [extracellular space] + Succinate [extracellular space] ⇌ H+ [cytosol] + Succinate [cytosol]
   Genes: WP_092153240.1

Genes: WP_092154598.1, WP_092153240.1, WP_092153534.1, WP_092154992.1, WP_092153184.1, WP_092153410.1, WP_092154770.1, WP_092154988.1, WP_092154776.1, WP_092154675.1, WP_092154291.1, WP_092154980.1, WP_092153727.1, WP_092154139.1, WP_092152718.1

Subsystem: Transport, extracellular